# Carbon metabolism - Tarenaya hassleriana (spider flower)
KEGG pathway thj01200
Organism: Tarenaya hassleriana (spider flower) (Eukaryotes > Plants > Eudicots > Caper family)
Genes are placed on KEGG's reference pathway by orthology. The organism may not use every step.
Class: Pathway map

Carbon metabolism is the most basic aspect of life. This map presents an overall view of central carbon metabolism, where the number of carbons is shown for each compound denoted by a circle, excluding a cofactor (CoA, CoM, THF, or THMPT) that is replaced by an asterisk. The map contains carbon utilization pathways of glycolysis (map00010), pentose phosphate pathway (map00030), and citrate cycle (map00020), and six known carbon fixation pathways (map00710 and map00720) as well as some pathways of methane metabolism (map00680). The six carbon fixation pathways are: (1) reductive pentose phosphate cycle (Calvin cycle) in plants and cyanobacteria that perform oxygenic photosynthesis, (2) reductive citrate cycle in photosynthetic green sulfur bacteria and some chemolithoautotrophs, (3) 3-hydroxypropionate bi-cycle in photosynthetic green nonsulfur bacteria, two variants of 4-hydroxybutyrate pathways in Crenarchaeota called (4) hydroxypropionate-hydroxybutyrate cycle and (5) dicarboxylate-hydroxybutyrate cycle, and (6) reductive acetyl-CoA pathway in methanogenic bacteria.

Reductive pentose phosphate cycle (Calvin cycle) (module M00165, complete in this genome)
Step 1: CO2 + D-Ribulose 1,5-bisphosphate => 3-Phospho-D-glycerate. D-Ribulose 1,5-bisphosphate + CO2 + H2O <=> 2 3-Phospho-D-glycerate (R00024, EC 4.1.1.39). Catalysed by ribulose-bisphosphate carboxylase large chain: rbcL (32981798); ribulose-bisphosphate carboxylase small chain: 104800009, 104803942, 104805566, 104821932.
Step 2: 3-Phospho-D-glycerate <=> 3-Phospho-D-glyceroyl phosphate. ATP + 3-Phospho-D-glycerate <=> ADP + 3-Phospho-D-glyceroyl phosphate (R01512, EC 2.7.2.3). Catalysed by phosphoglycerate kinase: 104812374, 104816987, 104816988, 104826339.
Step 3: 3-Phospho-D-glyceroyl phosphate <=> D-Glyceraldehyde 3-phosphate. D-Glyceraldehyde 3-phosphate + Orthophosphate + NAD+ <=> 3-Phospho-D-glyceroyl phosphate + NADH + H+ (R01061, EC 1.2.1.12). Catalysed by glyceraldehyde 3-phosphate dehydrogenase (phosphorylating): 104802386, 104805257, 104808134, 104812377, 104823967, 104824027, 104825695. Alternatively: D-Glyceraldehyde 3-phosphate + Orthophosphate + NADP+ <=> 3-Phospho-D-glyceroyl phosphate + NADPH + H+ (R01063, EC 1.2.1.13). Catalysed by glyceraldehyde-3-phosphate dehydrogenase (NADP+) (phosphorylating): 104805297, 104813182, 104825726.
Step 4: D-Glyceraldehyde 3-phosphate <=> Glycerone phosphate (R01015, EC 5.3.1.1). Catalysed by triosephosphate isomerase (TIM): 104804100, 104807802, 104810776, 104824276, 104824776.
Step 5: D-Glyceraldehyde 3-phosphate + Glycerone phosphate <=> D-Fructose 1,6-bisphosphate. D-Fructose 1,6-bisphosphate <=> Glycerone phosphate + D-Glyceraldehyde 3-phosphate (R01068, EC 4.1.2.13). Catalysed by fructose-bisphosphate aldolase, class I: 104804115, 104805054, 104805087, 104807769, 104816369, 104817719, 104823226, 104823466, 104824793, 104827479.
Step 6: D-Fructose 1,6-bisphosphate => D-Fructose 6-phosphate. D-Fructose 1,6-bisphosphate + H2O <=> D-Fructose 6-phosphate + Orthophosphate (R00762, EC 3.1.3.11). Catalysed by fructose-1,6-bisphosphatase I: 104805680, 104806855, 104809201, 104818451.
Step 7: D-Fructose 6-phosphate + D-Glyceraldehyde 3-phosphate <=> D-Erythrose 4-phosphate + D-Xylulose 5-phosphate (R01067, EC 2.2.1.1). Catalysed by transketolase: 104802453, 104815243, 104817240.
Step 8: D-Erythrose 4-phosphate + Glycerone phosphate => Sedoheptulose 1,7-bisphosphate. Sedoheptulose 1,7-bisphosphate <=> Glycerone phosphate + D-Erythrose 4-phosphate (R01829, EC 4.1.2.13). Catalysed by fructose-bisphosphate aldolase, class I: 104804115, 104805054, 104805087, 104807769, 104816369, 104817719, 104823226, 104823466, 104824793, 104827479.
Step 9: From the product of step 7: D-Erythrose 4-phosphate + D-Fructose 6-phosphate <=> Sedoheptulose 7-phosphate + D-Glyceraldehyde 3-phosphate. Sedoheptulose 7-phosphate + D-Glyceraldehyde 3-phosphate <=> D-Erythrose 4-phosphate + D-Fructose 6-phosphate (R08575, EC 2.2.1.2). Catalysed by transaldolase: 104807252, 104809459.
Step 10: From the product of step 8: Sedoheptulose 1,7-bisphosphate => Sedoheptulose 7-phosphate. Sedoheptulose 1,7-bisphosphate + H2O <=> Sedoheptulose 7-phosphate + Orthophosphate (R01845, EC 3.1.3.37). Catalysed by sedoheptulose-bisphosphatase: 104810071, 104824303.
Step 11: Sedoheptulose 7-phosphate + D-Glyceraldehyde 3-phosphate <=> D-Ribose 5-phosphate + D-Xylulose 5-phosphate (R01641, EC 2.2.1.1). Catalysed by transketolase: 104802453, 104815243, 104817240.
Step 12: D-Ribose 5-phosphate <=> D-Ribulose 5-phosphate (R01056, EC 5.3.1.6). Catalysed by ribose 5-phosphate isomerase A: 104802829, 104805059, 104806244, 104818637, 104823893, 104824150.
Step 13: From the product of step 11: D-Xylulose 5-phosphate <=> D-Ribulose 5-phosphate. D-Ribulose 5-phosphate <=> D-Xylulose 5-phosphate (R01529, EC 5.1.3.1). Catalysed by ribulose-phosphate 3-epimerase: 104801478, 104819103, 104819409.
Step 14: D-Ribulose 5-phosphate => D-Ribulose 1,5-bisphosphate. ATP + D-Ribulose 5-phosphate <=> ADP + D-Ribulose 1,5-bisphosphate (R01523, EC 2.7.1.19). Catalysed by phosphoribulokinase: 104798502, 104812730.

Photorespiration (module M00532, complete in this genome)
Step 1: D-Ribulose 1,5-bisphosphate => 2-Phosphoglycolate + 3-Phospho-D-glycerate. D-Ribulose 1,5-bisphosphate + Oxygen <=> 3-Phospho-D-glycerate + 2-Phosphoglycolate (R03140, EC 4.1.1.39). Catalysed by ribulose-bisphosphate carboxylase large chain: rbcL; ribulose-bisphosphate carboxylase small chain: 104800009, 104803942, 104805566, 104821932.
Step 2: 2-Phosphoglycolate => Glycolate. 2-Phosphoglycolate + H2O <=> Glycolate + Orthophosphate (R01334, EC 3.1.3.18). Catalysed by phosphoglycolate phosphatase: 104805692, 104824388.
Step 3: Glycolate + Oxygen <=> Glyoxylate + Hydrogen peroxide (R00475, EC 1.1.3.15). Catalysed by (S)-2-hydroxy-acid oxidase: 104810375, 104812859, 104813976, 104815588, 104822663.
Step 4: Hydrogen peroxide => Oxygen. 2 Hydrogen peroxide <=> Oxygen + 2 H2O (R00009, EC 1.11.1.6). Catalysed by catalase: 104801957, 104806920, 104809803, 104811468, 104811469.
Step 5: From the product of step 3: Glyoxylate + L-Glutamate => 2-Oxoglutarate + Glycine. Glycine + 2-Oxoglutarate <=> Glyoxylate + L-Glutamate (R00372, EC 2.6.1.4, 2.6.1.44). Catalysed by alanine-glyoxylate transaminase / (R)-3-amino-2-methylpropionate-pyruvate transaminase: 104806625, 104807714, 104816171, 104823364; alanine-glyoxylate transaminase / serine-glyoxylate transaminase / serine-pyruvate transaminase: 104826484; glutamate--glyoxylate aminotransferase: 104822983.
Alternative to step 5: Glyoxylate => Glycine. L-Alanine + Glyoxylate <=> Pyruvate + Glycine (R00369, EC 2.6.1.44). Catalysed by alanine-glyoxylate transaminase / (R)-3-amino-2-methylpropionate-pyruvate transaminase: 104806625, 104807714, 104816171, 104823364; alanine-glyoxylate transaminase / serine-glyoxylate transaminase / serine-pyruvate transaminase: 104826484; glutamate--glyoxylate aminotransferase: 104822983.
Step 6: Glycine => L-Serine. 5,10-Methylenetetrahydrofolate + Glycine + H2O <=> Tetrahydrofolate + L-Serine (R00945, EC 2.1.2.1). Catalysed by glycine hydroxymethyltransferase: 104798675, 104799847, 104800174, 104804798, 104806802, 104807662, 104816961, 104823505, 104824922.
Step 7: L-Serine + Glyoxylate <=> Hydroxypyruvate + Glycine (R00588, EC 2.6.1.45). Catalysed by alanine-glyoxylate transaminase / serine-glyoxylate transaminase / serine-pyruvate transaminase: 104826484.
Step 8: Hydroxypyruvate => D-Glycerate. D-Glycerate + NAD+ <=> Hydroxypyruvate + NADH + H+ (R01388, EC 1.1.1.29, 1.1.1.81). Catalysed by glycerate dehydrogenase: 104807808, 104824763; glyoxylate/hydroxypyruvate reductase: 104800424, 104809432, 104817265, 104827621. Alternatively: D-Glycerate + NADP+ <=> Hydroxypyruvate + NADPH + H+ (R01392, EC 1.1.1.79, 1.1.1.81). Catalysed by glyoxylate/hydroxypyruvate reductase: 104800424, 104809432, 104817265, 104827621; glyoxylate/succinic semialdehyde reductase: 104808825.
Step 9: D-Glycerate => 3-Phospho-D-glycerate. ATP + D-Glycerate <=> ADP + 3-Phospho-D-glycerate (R01514, EC 2.7.1.31). Catalysed by D-glycerate 3-kinase: 104808210, 104812476.
Step 10: From the product of step 7: Glycine => Ammonia. Glycine + Tetrahydrofolate + NAD+ <=> 5,10-Methylenetetrahydrofolate + Ammonia + CO2 + NADH + H+ (R01221, EC 1.4.1.27). Catalysed by glycine cleavage system P protein (glycine dehydrogenase): 104799166, 104803730; dihydrolipoyl dehydrogenase: 104818858, 104820298, 104820322, 104821792; glycine cleavage system T protein (aminomethyltransferase): 104809494; glycine cleavage system H protein: 104798552, 104807965, 104811556, 104812706, 104812750.

Pentose phosphate pathway (Pentose phosphate cycle) (module M00004, complete in this genome)
Step 1: beta-D-Glucose 6-phosphate => D-Glucono-1,5-lactone 6-phosphate. beta-D-Glucose 6-phosphate + NADP+ <=> D-Glucono-1,5-lactone 6-phosphate + NADPH + H+ (R02736, EC 1.1.1.363, 1.1.1.49). Catalysed by glucose-6-phosphate 1-dehydrogenase: 104805343, 104807406, 104810210, 104816851, 104823966, 104825343, 104826627. Alternatively: beta-D-Glucose 6-phosphate + NAD+ <=> D-Glucono-1,5-lactone 6-phosphate + NADH + H+ (R10907, EC 1.1.1.363). Catalysed by glucose-6-phosphate 1-dehydrogenase: 104805343, 104807406, 104810210, 104816851, 104823966, 104825343, 104826627.
Step 2: D-Glucono-1,5-lactone 6-phosphate => 6-Phospho-D-gluconate. D-Glucono-1,5-lactone 6-phosphate + H2O <=> 6-Phospho-D-gluconate (R02035, EC 3.1.1.31). Catalysed by 6-phosphogluconolactonase: 104803337, 104805205, 104814946.
Step 3: 6-Phospho-D-gluconate => D-Ribulose 5-phosphate. 6-Phospho-D-gluconate + NADP+ <=> D-Ribulose 5-phosphate + CO2 + NADPH + H+ (R01528, EC 1.1.1.44). Catalysed by 6-phosphogluconate dehydrogenase: 104809348, 104817722, 104820969, 104827148. Alternatively: 6-Phospho-D-gluconate + NAD+ <=> D-Ribulose 5-phosphate + CO2 + NADH + H+ (R10221, EC 1.1.1.343). Catalysed by 6-phosphogluconate dehydrogenase: 104809348, 104817722, 104820969, 104827148.
Step 4: D-Ribulose 5-phosphate <=> D-Xylulose 5-phosphate. Reaction R01529 (104801478, 104819103, 104819409), as in step 13 of module M00165.
Step 5: From the product of step 3: D-Ribulose 5-phosphate <=> D-Ribose 5-phosphate. Reaction R01056 (104802829, 104805059, 104806244, 104818637, 104823893, 104824150), as in step 12 of module M00165.
Step 6: D-Ribose 5-phosphate + D-Xylulose 5-phosphate <=> Sedoheptulose 7-phosphate + D-Glyceraldehyde 3-phosphate. Reaction R01641 (104802453, 104815243, 104817240), as in step 11 of module M00165.
Step 7: Sedoheptulose 7-phosphate + D-Glyceraldehyde 3-phosphate <=> D-Erythrose 4-phosphate + D-Fructose 6-phosphate. Reaction R08575 (104807252, 104809459), as in step 9 of module M00165.
Step 8: D-Erythrose 4-phosphate + D-Xylulose 5-phosphate <=> D-Fructose 6-phosphate + D-Glyceraldehyde 3-phosphate. Reaction R01067 (104802453, 104815243, 104817240), as in step 7 of module M00165.
Step 9: D-Fructose 6-phosphate <=> alpha-D-Glucose 6-phosphate. alpha-D-Glucose 6-phosphate <=> D-Fructose 6-phosphate (R13199, EC 5.3.1.9). Catalysed by glucose-6-phosphate isomerase: 104798643, 104800044, 104806836.
Step 10: alpha-D-Glucose 6-phosphate <=> beta-D-Glucose 6-phosphate (R02739, EC 5.3.1.9). Catalysed by glucose-6-phosphate isomerase: 104798643, 104800044, 104806836.

Glycolysis (Embden-Meyerhof pathway), glucose => pyruvate (module M00001, complete in this genome)
Step 1: alpha-D-Glucose => alpha-D-Glucose 6-phosphate. ATP + alpha-D-Glucose <=> ADP + alpha-D-Glucose 6-phosphate (R01786, EC 2.7.1.1). Catalysed by hexokinase: 104804004, 104804544, 104811184, 104814575.
Step 2: alpha-D-Glucose 6-phosphate <=> D-Fructose 6-phosphate. Reaction R13199 (104798643, 104800044, 104806836), as in step 9 of module M00004.
Step 3: D-Fructose 6-phosphate => D-Fructose 1,6-bisphosphate. ATP + D-Fructose 6-phosphate <=> ADP + D-Fructose 1,6-bisphosphate (R00756, EC 2.7.1.11). Catalysed by 6-phosphofructokinase 1: 104803746, 104803999, 104804170, 104806748, 104811728, 104813484, 104814585, 104817745, 104818304.
Step 4: D-Fructose 1,6-bisphosphate <=> Glycerone phosphate + D-Glyceraldehyde 3-phosphate. Reaction R01068 (104804115, 104805054, 104805087, 104807769, 104816369, 104817719, 104823226, 104823466, 104824793, 104827479), as in step 5 of module M00165.
Step 5: Glycerone phosphate <=> D-Glyceraldehyde 3-phosphate. Reaction R01015 (104804100, 104807802, 104810776, 104824276, 104824776), as in step 4 of module M00165.
Step 6: D-Glyceraldehyde 3-phosphate <=> 3-Phospho-D-glyceroyl phosphate. Reaction R01061 (104802386, 104805257, 104808134, 104812377, 104823967, 104824027, 104825695), as in step 3 of module M00165. Alternatively: Reaction R01063 (104805297, 104813182, 104825726), as in step 3 of module M00165.
Step 7: 3-Phospho-D-glyceroyl phosphate <=> 3-Phospho-D-glycerate. Reaction R01512 (104812374, 104816987, 104816988, 104826339), as in step 2 of module M00165.
Step 8: 3-Phospho-D-glycerate <=> 2-Phospho-D-glycerate. 2-Phospho-D-glycerate <=> 3-Phospho-D-glycerate (R01518, EC 5.4.2.11, 5.4.2.12). Catalysed by 2,3-bisphosphoglycerate-dependent phosphoglycerate mutase: 104800160; 2,3-bisphosphoglycerate-independent phosphoglycerate mutase: 104799818, 104803424; 2,3-bisphosphoglycerate-dependent phosphoglycerate mutase: 104821269.
Step 9: 2-Phospho-D-glycerate <=> Phosphoenolpyruvate. 2-Phospho-D-glycerate <=> Phosphoenolpyruvate + H2O (R00658, EC 4.2.1.11). Catalysed by enolase 1/2/3: 104805113, 104808296, 104826300, 104827486.
Step 10: Phosphoenolpyruvate => Pyruvate. ATP + Pyruvate <=> ADP + Phosphoenolpyruvate (R00200, EC 2.7.1.40). Catalysed by pyruvate kinase: 104798471, 104800354, 104808583, 104811715, 104813475, 104814428, 104816451, 104818158, 104818402, 104820738, 104822803, 104823473, 104825124, 104827491.

C4-dicarboxylic acid cycle, NAD - malic enzyme type (module M00171, complete in this genome)
Step 1: Phosphoenolpyruvate => Oxaloacetate. Orthophosphate + Oxaloacetate <=> H2O + Phosphoenolpyruvate + CO2 (R00345, EC 4.1.1.31). Catalysed by phosphoenolpyruvate carboxylase: 104802255, 104804737, 104808410, 104815570, 104822563, 104823477.
Step 2: Oxaloacetate <=> L-Aspartate. L-Aspartate + 2-Oxoglutarate <=> Oxaloacetate + L-Glutamate (R00355, EC 2.6.1.1). Catalysed by aspartate aminotransferase, cytoplasmic: 104799079, 104808487; aspartate aminotransferase, mitochondrial: 104799572, 104800835, 104806627.
Step 3: L-Aspartate <=> Oxaloacetate. Reaction R00355 (104799079, 104808487, 104799572, 104800835, 104806627), as in step 2 of module M00171.
Step 4: Oxaloacetate <=> (S)-Malate. (S)-Malate + NAD+ <=> Oxaloacetate + NADH + H+ (R00342, EC 1.1.1.37). Catalysed by malate dehydrogenase: 104801085, 104806834, 104808620, 104826085; malate dehydrogenase: 104799628, 104804850, 104807857, 104815567, 104818455, 104821420.
Step 5: (S)-Malate <=> Pyruvate. (S)-Malate + NAD+ <=> Pyruvate + CO2 + NADH + H+ (R00214, EC 1.1.1.39). Catalysed by malate dehydrogenase (decarboxylating): 104801455, 104817017, 104821820.
Step 6: Pyruvate <=> L-Alanine. L-Alanine + 2-Oxoglutarate <=> Pyruvate + L-Glutamate (R00258, EC 2.6.1.2). Catalysed by alanine transaminase: 104812273; glutamate--glyoxylate aminotransferase: 104822983.
Step 7: L-Alanine <=> Pyruvate. Reaction R00258 (104812273, 104822983), as in step 6 of module M00171.
Step 8: Pyruvate => Phosphoenolpyruvate. ATP + Pyruvate + Orthophosphate <=> AMP + Phosphoenolpyruvate + Diphosphate (R00206, EC 2.7.9.1). Catalysed by pyruvate, orthophosphate dikinase: 104820228.

Citrate cycle, first carbon oxidation, oxaloacetate => 2-oxoglutarate (module M00010, complete in this genome)
Step 1: Oxaloacetate + Acetyl-CoA <=> Citrate. Citrate + CoA <=> Acetyl-CoA + H2O + Oxaloacetate (R00351, EC 2.3.3.1). Catalysed by citrate synthase: 104802267, 104803095, 104817150.
Step 2: Citrate => Isocitrate. Citrate <=> cis-Aconitate + H2O (R01325, EC 4.2.1.3). Catalysed by aconitate hydratase: 104804279, 104806229, 104808872. Then: Isocitrate <=> cis-Aconitate + H2O (R01900, EC 4.2.1.3). Catalysed by aconitate hydratase: 104804279, 104806229, 104808872. Alternatively: Citrate <=> Isocitrate (R01324, EC 4.2.1.3). Catalysed by aconitate hydratase: 104804279, 104806229, 104808872.
Step 3: Isocitrate => 2-Oxoglutarate. Isocitrate + NADP+ <=> Oxalosuccinate + NADPH + H+ (R01899, EC 1.1.1.42). Catalysed by isocitrate dehydrogenase: 104805654, 104822121, 104822397, 104823828. Then: Oxalosuccinate <=> 2-Oxoglutarate + CO2 (R00268, EC 1.1.1.42). Catalysed by isocitrate dehydrogenase: 104805654, 104822121, 104822397, 104823828. Alternatively: Isocitrate + NADP+ <=> 2-Oxoglutarate + CO2 + NADPH + H+ (R00267, EC 1.1.1.42). Catalysed by isocitrate dehydrogenase: 104805654, 104822121, 104822397, 104823828. Alternatively: Isocitrate + NAD+ <=> 2-Oxoglutarate + CO2 + NADH + H+ (R00709, EC 1.1.1.41). Catalysed by isocitrate dehydrogenase (NAD+): 104807399, 104807435, 104816340, 104819681, 104823237, 104826907.

Glyoxylate cycle (module M00012, complete in this genome)
Step 1: Acetyl-CoA + Oxaloacetate <=> Citrate. Reaction R00351 (104802267, 104803095, 104817150), as in step 1 of module M00010.
Step 2: Citrate => cis-Aconitate. Reaction R01325 (104804279, 104806229, 104808872), as in step 2 of module M00010.
Step 3: cis-Aconitate => Isocitrate. Reaction R01900 (104804279, 104806229, 104808872), as in step 2 of module M00010.
Step 4: Isocitrate => Glyoxylate. Isocitrate <=> Succinate + Glyoxylate (R00479, EC 4.1.3.1). Catalysed by isocitrate/methylisocitrate lyase: 104808494.
Step 5: Acetyl-CoA + Glyoxylate <=> (S)-Malate. (S)-Malate + CoA <=> Acetyl-CoA + H2O + Glyoxylate (R00472, EC 2.3.3.9). Catalysed by malate synthase: 104825008.
Step 6: (S)-Malate <=> Oxaloacetate. Reaction R00342 (104801085, 104806834, 104808620, 104826085, 104799628, 104804850, 104807857, 104815567, 104818455, 104821420), as in step 4 of module M00171.

C4-dicarboxylic acid cycle, NADP - malic enzyme type (module M00172, complete in this genome)
Step 1: Phosphoenolpyruvate => Oxaloacetate. Reaction R00345 (104802255, 104804737, 104808410, 104815570, 104822563, 104823477), as in step 1 of module M00171.
Step 2: Oxaloacetate <=> (S)-Malate. (S)-Malate + NADP+ <=> Oxaloacetate + NADPH + H+ (R00343, EC 1.1.1.82). Catalysed by malate dehydrogenase (NADP+): 104824214.
Step 3: (S)-Malate <=> Pyruvate + CO2. (S)-Malate + NADP+ <=> Pyruvate + CO2 + NADPH + H+ (R00216, EC 1.1.1.40). Catalysed by malate dehydrogenase (oxaloacetate-decarboxylating)(NADP+): 104800411, 104804006, 104811264, 104813548.
Step 4: Pyruvate => Phosphoenolpyruvate. Reaction R00206 (104820228), as in step 8 of module M00171.

Glycine cleavage system (module M00621, complete in this genome)
Step 1: Glycine + Lipoylprotein <=> [Protein]-S8-aminomethyldihydrolipoyllysine + CO2 (R03425, EC 1.4.4.2). Catalysed by glycine cleavage system P protein (glycine dehydrogenase): 104799166, 104803730.
Step 2: [Protein]-S8-aminomethyldihydrolipoyllysine + Tetrahydrofolate <=> Dihydrolipoylprotein + 5,10-Methylenetetrahydrofolate + Ammonia (R04125, EC 2.1.2.10). Catalysed by glycine cleavage system T protein (aminomethyltransferase): 104809494.
Step 3: Dihydrolipoylprotein => Lipoylprotein. Dihydrolipoylprotein + NAD+ <=> Lipoylprotein + NADH + H+ (R03815, EC 1.8.1.4). Catalysed by dihydrolipoyl dehydrogenase: 104818858, 104820298, 104820322, 104821792.
Step 4: From the substrate of step 2: Glycine + Tetrahydrofolate => Ammonia + 5,10-Methylenetetrahydrofolate. Reaction R01221 (104799166, 104803730, 104818858, 104820298, 104820322, 104821792, 104809494, 104798552, 104807965, 104811556, 104812706, 104812750), as in step 10 of module M00532.

Serine biosynthesis, glycerate-3P => serine (module M00020, complete in this genome)
Step 1: 3-Phospho-D-glycerate => 3-Phosphonooxypyruvate. 3-Phospho-D-glycerate + NAD+ <=> 3-Phosphonooxypyruvate + NADH + H+ (R01513, EC 1.1.1.95). Catalysed by D-3-phosphoglycerate dehydrogenase / 2-oxoglutarate reductase: 104804388, 104807246, 104814757, 104819558, 104825375.
Step 2: 3-Phosphonooxypyruvate => O-Phospho-L-serine. O-Phospho-L-serine + 2-Oxoglutarate <=> 3-Phosphonooxypyruvate + L-Glutamate (R04173, EC 2.6.1.52). Catalysed by phosphoserine aminotransferase: 104807434, 104819724.
Step 3: O-Phospho-L-serine => L-Serine. O-Phospho-L-serine + H2O <=> L-Serine + Orthophosphate (R00582, EC 3.1.3.3). Catalysed by phosphoserine phosphatase: 104812106.

Cysteine biosynthesis, serine => cysteine (module M00021, complete in this genome)
Step 1: L-Serine => O-Acetyl-L-serine. L-Serine + Acetyl-CoA <=> O-Acetyl-L-serine + CoA (R00586, EC 2.3.1.30). Catalysed by serine O-acetyltransferase: 104807433, 104811741, 104815701, 104817749, 104822738.
Step 2: O-Acetyl-L-serine + Hydrogen sulfide => L-Cysteine. O-Acetyl-L-serine + Hydrogen sulfide <=> L-Cysteine + Acetate (R00897, EC 2.5.1.47). Catalysed by cysteine synthase: 104802331, 104804118, 104808550, 104809766, 104815696, 104818648, 104818649, 104821094, 104821690, 104822269; L-3-cyanoalanine synthase/ cysteine synthase: 104802038, 104817302.

Citrate cycle (TCA cycle, Krebs cycle) (module M00009, partly present)
Step 1: Acetyl-CoA + Oxaloacetate <=> Citrate. Reaction R00351 (104802267, 104803095, 104817150), as in step 1 of module M00010.
Step 2: Citrate => Isocitrate. Reaction R01325 (104804279, 104806229, 104808872), as in step 2 of module M00010. Then: Reaction R01900 (104804279, 104806229, 104808872), as in step 2 of module M00010. Alternatively: Reaction R01324 (104804279, 104806229, 104808872), as in step 2 of module M00010.
Step 3: Isocitrate => 2-Oxoglutarate. Reaction R01899 (104805654, 104822121, 104822397, 104823828), as in step 3 of module M00010. Then: Reaction R00268 (104805654, 104822121, 104822397, 104823828), as in step 3 of module M00010. Alternatively: Reaction R00267 (104805654, 104822121, 104822397, 104823828), as in step 3 of module M00010. Alternatively: Reaction R00709 (104807399, 104807435, 104816340, 104819681, 104823237, 104826907), as in step 3 of module M00010.
Step 4: 2-Oxoglutarate + Enzyme N6-(lipoyl)lysine => [Dihydrolipoyllysine-residue succinyltransferase] S-succinyldihydrolipoyllysine. 2-Oxoglutarate + Thiamin diphosphate <=> 3-Carboxy-1-hydroxypropyl-ThPP + CO2 (R00621, EC 1.2.4.2). Catalysed by 2-oxoglutarate dehydrogenase E1 component: 104798368, 104807485. Then: 3-Carboxy-1-hydroxypropyl-ThPP + Enzyme N6-(lipoyl)lysine <=> [Dihydrolipoyllysine-residue succinyltransferase] S-succinyldihydrolipoyllysine + Thiamin diphosphate (R03316, EC 1.2.4.2). Catalysed by 2-oxoglutarate dehydrogenase E1 component: 104798368, 104807485. Alternatively: 2-Oxoglutarate + Enzyme N6-(lipoyl)lysine <=> [Dihydrolipoyllysine-residue succinyltransferase] S-succinyldihydrolipoyllysine + CO2 (R01700, EC 1.2.4.2). Catalysed by 2-oxoglutarate dehydrogenase E1 component: 104798368, 104807485.
Step 5: [Dihydrolipoyllysine-residue succinyltransferase] S-succinyldihydrolipoyllysine => Succinyl-CoA + Enzyme N6-(dihydrolipoyl)lysine. Succinyl-CoA + Enzyme N6-(dihydrolipoyl)lysine <=> CoA + [Dihydrolipoyllysine-residue succinyltransferase] S-succinyldihydrolipoyllysine (R02570, EC 2.3.1.61). Catalysed by 2-oxoglutarate dehydrogenase E2 component (dihydrolipoamide succinyltransferase): 104811617, 104813428, 104818702.
Step 6: Enzyme N6-(dihydrolipoyl)lysine => Enzyme N6-(lipoyl)lysine. Enzyme N6-(dihydrolipoyl)lysine + NAD+ <=> Enzyme N6-(lipoyl)lysine + NADH + H+ (R07618, EC 1.8.1.4). Catalysed by dihydrolipoyl dehydrogenase: 104818858, 104820298, 104820322, 104821792.
Step 7: Succinyl-CoA <=> Succinate. GTP + Succinate + CoA <=> GDP + Orthophosphate + Succinyl-CoA (R00432, EC 6.2.1.4). Catalysed by succinyl-CoA synthetase alpha subunit: 104818374, 104819374; succinyl-CoA synthetase beta subunit: 104804042, 104820071. Alternatively: ITP + Succinate + CoA <=> IDP + Orthophosphate + Succinyl-CoA (R00727, EC 6.2.1.4). Catalysed by succinyl-CoA synthetase alpha subunit: 104818374, 104819374; succinyl-CoA synthetase beta subunit: 104804042, 104820071.
Step 8: Succinate <=> Fumarate. Quinone + Succinate <=> Hydroquinone + Fumarate (R02164, EC 1.3.5.1). Catalysed by succinate dehydrogenase (ubiquinone) flavoprotein subunit: 104819221, 104821278; succinate dehydrogenase (ubiquinone) iron-sulfur subunit: 104805354, 104819308, 104824570; succinate dehydrogenase (ubiquinone) cytochrome b560 subunit: 104799736.
Step 9: Fumarate <=> (S)-Malate. (S)-Malate <=> Fumarate + H2O (R01082, EC 4.2.1.2). Catalysed by fumarate hydratase, class II: 104802185.
Step 10: (S)-Malate <=> Oxaloacetate. Reaction R00342 (104801085, 104806834, 104808620, 104826085, 104799628, 104804850, 104807857, 104815567, 104818455, 104821420), as in step 4 of module M00171.

Malonate semialdehyde pathway, propanoyl-CoA => acetyl-CoA (module M00013, partly present)
Step 1: Propanoyl-CoA => Propenoyl-CoA. Propanoyl-CoA + Oxygen <=> Propenoyl-CoA + Hydrogen peroxide (R12356, EC 1.3.3.6). Catalysed by acyl-CoA oxidase: 104799116, 104800850, 104805957, 104806669, 104812770, 104814467, 104815504.
Step 2: Propenoyl-CoA => 3-Hydroxypropionyl-CoA. Reaction R03045. No gene is listed for this step.
Step 3: 3-Hydroxypropionyl-CoA => 3-Hydroxypropanoate. 3-Hydroxypropanoate + CoA <=> 3-Hydroxypropionyl-CoA + H2O (R03158, EC 3.1.2.4). Catalysed by 3-hydroxyisobutyryl-CoA hydrolase: 104800450, 104800451, 104802480, 104803614, 104804075, 104808747, 104826239, 104826312.
Step 4: 3-Hydroxypropanoate => 3-Oxopropanoate. 3-Hydroxypropanoate + NAD+ <=> 3-Oxopropanoate + NADH + H+ (R01608, EC 1.1.1.59). Catalysed by 3-hydroxyisobutyrate/3-hydroxypropionate dehydrogenase: 104806251.
Step 5: 3-Oxopropanoate => Acetyl-CoA. 3-Oxopropanoate + CoA + NAD+ <=> Acetyl-CoA + CO2 + NADH + H+ (R00705, EC 1.2.1.18, 1.2.1.27). Catalysed by malonate-semialdehyde dehydrogenase (acetylating) / methylmalonate-semialdehyde dehydrogenase: 104807185, 104807187. Alternatively: 3-Oxopropanoate + CoA + NADP+ <=> Acetyl-CoA + CO2 + NADPH + H+ (R00706, EC 1.2.1.18). Catalysed by malonate-semialdehyde dehydrogenase (acetylating) / methylmalonate-semialdehyde dehydrogenase: 104807185, 104807187.

Further reactions
Acetyl-CoA => Malonyl-CoA. ATP + Acetyl-CoA + HCO3- <=> ADP + Orthophosphate + Malonyl-CoA (R00742, EC 6.4.1.2). Catalysed by acetyl-CoA carboxylase, biotin carboxylase subunit: 104808914, 104815314; acetyl-CoA carboxylase carboxyl transferase subunit alpha: 104805781, 104806526; acetyl-CoA carboxylase carboxyl transferase subunit beta: accD (32981799); acetyl-CoA carboxylase biotin carboxyl carrier protein: 104802957, 104802971, 104822334, 104827172.
Succinate semialdehyde <=> 4-Hydroxybutanoic acid. 4-Hydroxybutanoic acid + NADP+ <=> Succinate semialdehyde + H+ + NADPH (R09281, EC 1.1.1.-). Catalysed by glyoxylate/succinic semialdehyde reductase: 104808825.
Acetoacetyl-CoA <=> Acetyl-CoA. 2 Acetyl-CoA <=> CoA + Acetoacetyl-CoA (R00238, EC 2.3.1.9). Catalysed by acetyl-CoA C-acetyltransferase: 104812791, 104819035.
Acetate => Acetyl-CoA. ATP + Acetate + CoA <=> AMP + Diphosphate + Acetyl-CoA (R00235, EC 6.2.1.1). Catalysed by acetyl-CoA synthetase: 104809015, 104809016, 104815254; acetate/butyrate---CoA ligase: 104802600, 104820274, 104820275.
Formate + Tetrahydrofolate => 10-Formyltetrahydrofolate. Tetrahydrofolate + Formate + ATP <=> ADP + Orthophosphate + 10-Formyltetrahydrofolate (R00943, EC 6.3.4.3). Catalysed by formate--tetrahydrofolate ligase: 104806618.
5,10-Methylenetetrahydrofolate => 5-Methyltetrahydrofolate. 5-Methyltetrahydrofolate + NAD+ <=> 5,10-Methylenetetrahydrofolate + NADH + H+ (R07168, EC 1.5.1.54). Catalysed by methylenetetrahydrofolate reductase (NADH): 104802525, 104804412.
Oxaloacetate => Phosphoenolpyruvate. ATP + Oxaloacetate <=> ADP + Phosphoenolpyruvate + CO2 (R00341, EC 4.1.1.49). Catalysed by phosphoenolpyruvate carboxykinase (ATP): 104798690, 104824928.
D-Ribose 5-phosphate <=> 5-Phospho-alpha-D-ribose 1-diphosphate. ATP + D-Ribose 5-phosphate <=> AMP + 5-Phospho-alpha-D-ribose 1-diphosphate (R01049, EC 2.7.6.1). Catalysed by ribose-phosphate pyrophosphokinase: 104807082, 104812752, 104817170.
2-Oxoglutarate <=> L-Glutamate. L-Glutamate + NADP+ + H2O <=> 2-Oxoglutarate + Ammonia + NADPH + H+ (R00248, EC 1.4.1.3). Catalysed by glutamate dehydrogenase (NAD(P)+): 104801660, 104802868, 104818299.
Pyruvate => Acetyl-CoA. Pyruvate + CoA + NAD+ <=> Acetyl-CoA + CO2 + NADH + H+ (R00209, EC 1.2.1.104). Catalysed by pyruvate dehydrogenase E1 component subunit alpha: 104801350, 104808849, 104819639, 104822067, 104825902; pyruvate dehydrogenase E1 component subunit beta: 104808262, 104812671, 104814305, 104825031, 104825476; dihydrolipoyl dehydrogenase: 104818858, 104820298, 104820322, 104821792; pyruvate dehydrogenase E2 component (dihydrolipoyllysine-residue acetyltransferase): 104805952, 104810360, 104813373, 104822773, 104823502, 104825703.
Butanoyl-CoA => Crotonoyl-CoA. Butanoyl-CoA + FAD <=> FADH2 + Crotonoyl-CoA (R01175, EC 1.3.3.6). Catalysed by acyl-CoA oxidase: 104799116, 104800850, 104805957, 104806669, 104812770, 104814467, 104815504.
(S)-3-Hydroxybutanoyl-CoA <=> Acetoacetyl-CoA. (S)-3-Hydroxybutanoyl-CoA + NADP+ <=> Acetoacetyl-CoA + NADPH + H+ (R01976, EC 1.1.1.157). Catalysed by 3-hydroxybutyryl-CoA dehydrogenase: 104818085.
D-Glyceraldehyde 3-phosphate => 3-Phospho-D-glycerate. D-Glyceraldehyde 3-phosphate + NADP+ + H2O <=> 3-Phospho-D-glycerate + NADPH + H+ (R01058, EC 1.2.1.9). Catalysed by glyceraldehyde-3-phosphate dehydrogenase (NADP+): 104803567, 104803898.
2-Oxoglutarate => Succinyl-CoA. 2-Oxoglutarate + CoA + NAD+ <=> Succinyl-CoA + CO2 + NADH + H+ (R08549, EC 1.2.1.105). Catalysed by 2-oxoglutarate dehydrogenase E1 component: 104798368, 104807485; dihydrolipoyl dehydrogenase: 104818858, 104820298, 104820322, 104821792; 2-oxoglutarate dehydrogenase E2 component (dihydrolipoamide succinyltransferase): 104811617, 104813428, 104818702.
alpha-D-Glucose 6-phosphate <=> beta-D-Fructose 6-phosphate (R02740, EC 5.3.1.9). Catalysed by glucose-6-phosphate isomerase: 104798643, 104800044, 104806836.
L-Serine => Ammonia + Pyruvate. L-Serine <=> Pyruvate + Ammonia (R00220, EC 4.3.1.19). Catalysed by threonine dehydratase: 104816384, 104823221.
Formate => CO2. Formate + NAD+ <=> H+ + CO2 + NADH (R00519, EC 1.17.1.9). Catalysed by formate dehydrogenase: 104822387.
D-Gluconic acid => 6-Phospho-D-gluconate. ATP + D-Gluconic acid <=> ADP + 6-Phospho-D-gluconate (R01737, EC 2.7.1.12). Catalysed by gluconokinase: 104803694.
Formaldehyde => Formate. S-Formylglutathione + H2O <=> Formate + Glutathione (R00527, EC 3.1.2.12). Catalysed by S-formylglutathione hydrolase: 104801987.
Formaldehyde => Formate. S-(Hydroxymethyl)glutathione + NAD+ <=> S-Formylglutathione + NADH + H+ (R06983, EC 1.1.1.284). Catalysed by S-(hydroxymethyl)glutathione dehydrogenase / alcohol dehydrogenase: 104806923, 104826054.
Formamide => Formate + Ammonia. Formamide + H2O <=> Formate + Ammonia (R00524, EC 3.5.1.49). Catalysed by formamidase: 104819873.

Modules complete in this genome
Serine biosynthesis, glycerate-3P => serine (M00020)
Cysteine biosynthesis, serine => cysteine (M00021)
Citrate cycle, first carbon oxidation, oxaloacetate => 2-oxoglutarate (M00010)
Glyoxylate cycle (M00012)
Glycolysis, core module involving three-carbon compounds (M00002)
Pentose phosphate pathway (Pentose phosphate cycle) (M00004)
PRPP biosynthesis, ribose-5P => PRPP (M00005)
Pentose phosphate pathway, oxidative phase, glucose-6P => ribulose-5P (M00006)
Glycolysis (Embden-Meyerhof pathway), glucose => pyruvate (M00001)
Pentose phosphate pathway, non-oxidative phase, fructose-6P => ribose-5P (M00007)
C4-dicarboxylic acid cycle, phosphoenolpyruvate carboxykinase type (M00170)
C4-dicarboxylic acid cycle, NAD - malic enzyme type (M00171)
C4-dicarboxylic acid cycle, NADP - malic enzyme type (M00172)
Glycine cleavage system (M00621)
Photorespiration (M00532)
CAM (Crassulacean acid metabolism), dark (M00168)
Pyruvate oxidation, pyruvate => acetyl-CoA (M00307)
Reductive pentose phosphate cycle (Calvin cycle) (M00165)
CAM (Crassulacean acid metabolism), light (M00169)
